One subsystem of gapfilled_cpd15540_c0 (C-CoMP-STC/GEM-mit1002), a genome-scale metabolic model of an organism or community that the file does not name: 35 reactions and 18 genes.
The model file names no subsystems; reactions are grouped by the subsystem or pathway that their identifiers have in BiGG, VMH, KEGG or MetaCyc, so a group may be only a fragment of its pathway.

- (R)-3-Hydroxyoctanoyl-[acyl-carrier protein] <-> H2O + (2E)-Octenoyl-[acp] in the cytosol. (3R)-3-Hydroxybutanoyl-[acyl-carrier-protein] hydro-lyase (EC 2.3.1.85, 2.3.1.86, 4.2.1.58), encoded by 1960 or 988.
- NADH + H+ + (2E)-Octenoyl-[acp] -> NAD + Octanoyl-ACP in the cytosol. Octanoyl-[acyl-carrier protein]:malonyl-CoA C-acyltransferase(decarboxylating, oxoacyl- and enoyl-reducing) (EC 1.3.1.9, 2.3.1.86), encoded by 3377.
- Octanoyl-ACP + Malonyl-acyl-carrierprotein- -> CO2 + 3-oxodecanoyl-acp + ACP in the cytosol. Octanoyl-[acyl-carrier protein]:malonyl-[acyl-carrier-protein] C-acyltransferase (decarboxylating) (EC 2.3.1.179, 2.3.1.180, 2.3.1.41), encoded by 2453 or 1666.
- NADP + (R)-3-Hydroxydecanoyl-[acyl-carrier protein] <-> NADPH + H+ + 3-oxodecanoyl-acp in the cytosol. (3R)-3-Hydroxydecanoyl-[acyl-carrier-protein]:NADP+ oxidoreductase (EC 1.1.1.100, 2.3.1.85, 2.3.1.86), encoded by 1664.
- CoA + H+ + hexadecanoyl-acp <-> Palmitoyl-CoA + ACP in the cytosol. [Acyl-carrier-protein] acetyltransferase, encoded by 1663.
- H+ + Malonyl-CoA + ACP <-> CoA + Malonyl-acyl-carrierprotein- in the cytosol. Malonyl-CoA:[acyl-carrier-protein] S-malonyltransferase (EC 2.3.1.39, 2.3.1.85, 2.3.1.86), encoded by 1665 or 1663.
- Butyryl-ACP + Malonyl-acyl-carrierprotein- -> CO2 + 3-Oxohexanoyl-[acp] + ACP in the cytosol. butyryl-[acyl-carrier protein]:malonyl-[acyl-carrier-protein] C-acyltransferase (decarboxylating) (EC 2.3.1.179, 2.3.1.180, 2.3.1.41), encoded by 2453 or 1666.
- NADP + D-3-Hydroxyhexanoyl-[acp] <-> NADPH + 3-Oxohexanoyl-[acp] in the cytosol. (3R)-3-Hydroxyhexanoyl-[acyl-carrier-protein]:NADP+ oxidoreductase (EC 1.1.1.100, 2.3.1.85, 2.3.1.86), encoded by 1664.
- Acetyl-CoA + ACP <-> CoA + Acetyl-ACP in the cytosol. acetyl-CoA:[acyl-carrier-protein] S-acetyltransferase (EC 2.3.1.179, 2.3.1.180, 2.3.1.38), encoded by 1665.
- Malonyl-acyl-carrierprotein- + Acetyl-ACP -> CO2 + Acetoacetyl-ACP + ACP in the cytosol. Acyl-[acyl-carrier-protein]:malonyl-[acyl-carrier-protein] C-acyltransferase (decarboxylating) (EC 2.3.1.179, 2.3.1.180, 2.3.1.41), encoded by 2453 or 1666.
- NADP + (R)-3-Hydroxybutanoyl-[acyl-carrier protein] <-> NADPH + Acetoacetyl-ACP in the cytosol. (3R)-3-Hydroxybutanoyl-[acyl-carrier protein]:NADP+ oxidoreductase (EC 1.1.1.100, 2.3.1.85, 2.3.1.86), encoded by 1664.
- H+ + Hexanoyl-ACP + Malonyl-acyl-carrierprotein- -> CO2 + 3-oxooctanoyl-acp + ACP in the cytosol. hexanoyl-[acyl-carrier protein]:malonyl-[acyl-carrier-protein] C-acyltransferase (decarboxylating) (EC 2.3.1.179, 2.3.1.180, 2.3.1.41), encoded by 2453 or 1666.
- NADP + (R)-3-Hydroxyoctanoyl-[acyl-carrier protein] <-> NADPH + H+ + 3-oxooctanoyl-acp in the cytosol. (3R)-3-Hydroxyoctanoyl-[acyl-carrier-protein]:NADP+ oxidoreductase (EC 1.1.1.100, 2.3.1.85, 2.3.1.86), encoded by 1664.
- Acetyl-CoA + Malonyl-acyl-carrierprotein- -> CoA + CO2 + Acetoacetyl-ACP in the cytosol. FabH (EC 2.3.1.180), encoded by 1662.
- Decanoyl-ACP + Malonyl-acyl-carrierprotein- -> CO2 + 3-oxododecanoyl-acp + ACP in the cytosol. Decanoyl-[acyl-carrier protein]:malonyl-[acyl-carrier-protein] C-acyltransferase (decarboxylating) (EC 2.3.1.179, 2.3.1.180, 2.3.1.41), encoded by 2453 or 1666.
- NADP + D-3-Hydroxydodecanoyl-[acp] <-> NADPH + 3-oxododecanoyl-acp in the cytosol. (3R)-3-Hydroxydodecanoyl-[acyl-carrier-protein]:NADP+ oxidoreductase (EC 1.1.1.100, 2.3.1.85, 2.3.1.86), encoded by 1664.
- Dodecanoyl-ACP + Malonyl-acyl-carrierprotein- -> CO2 + 3-oxotetradecanoyl-acp + ACP in the cytosol. dodecanoyl-[acyl-carrier-protein]:malonyl-[acyl-carrier-protein] C-acyltransferase (decarboxylating) (EC 2.3.1.179, 2.3.1.180, 2.3.1.41), encoded by 2453 or 1666.
- NADP + HMA <-> NADPH + 3-oxotetradecanoyl-acp in the cytosol. (3R)-3-Hydroxytetradecanoyl-[acyl-carrier-protein]:NADP+ oxidoreductase (EC 1.1.1.100, 2.3.1.85, 2.3.1.86), encoded by 1664.
- Myristoyl-ACP + Malonyl-acyl-carrierprotein- -> CO2 + 3-oxohexadecanoyl-acp + ACP in the cytosol. Tetradecanoyl-[acyl-carrier protein]:malonyl-[acyl-carrier-protein] C-acyltransferase (decarboxylating) (EC 2.3.1.179, 2.3.1.180, 2.3.1.41), encoded by 2453 or 1666.
- NADP + R-3-hydroxypalmitoyl-acyl-carrierprotein- <-> NADPH + 3-oxohexadecanoyl-acp in the cytosol. (3R)-3-Hydroxypalmitoyl-[acyl-carrier-protein]:NADP+ oxidoreductase (EC 1.1.1.100, 2.3.1.85, 2.3.1.86), encoded by 1664.
- (R)-3-Hydroxybutanoyl-[acyl-carrier protein] <-> H2O + But-2-enoyl-[acyl-carrier protein] in the cytosol. (3R)-3-Hydroxybutanoyl-[acyl-carrier-protein] hydro-lyase (EC 4.2.1.58), encoded by 988 or 1960.
- NADH + 2 H+ + But-2-enoyl-[acyl-carrier protein] -> NAD + Butyryl-ACP in the cytosol. Butyryl-[acyl-carrier protein]:malonyl-CoA C-acyltransferase(decarboxylating, oxoacyl- and enoyl-reducing) (EC 1.3.1.9, 2.3.1.86), encoded by 3377.
- HMA <-> H2O + (2E)-Tetradecenoyl-[acp] in the cytosol. (3R)-3-Hydroxypalmitoyl-[acyl-carrier-protein] hydro-lyase (EC 2.3.1.85, 2.3.1.86, 4.2.1.59), encoded by 1960.
- NADH + 2 H+ + (2E)-Tetradecenoyl-[acp] -> NAD + Myristoyl-ACP in the cytosol. Tetradecanoyl-[acyl-carrier protein]:malonyl-CoA C-acyltransferase(decarboxylating, oxoacyl- and enoyl-reducing) (EC 1.3.1.9, 2.3.1.86), encoded by 3377.
- D-3-Hydroxyhexanoyl-[acp] <-> H2O + (2E)-Hexenoyl-[acp] in the cytosol. (3R)-3-Hydroxybutanoyl-[acyl-carrier-protein] hydro-lyase (EC 2.3.1.85, 2.3.1.86, 4.2.1.58), encoded by 988 or 1960.
- NADH + H+ + (2E)-Hexenoyl-[acp] -> NAD + Hexanoyl-ACP in the cytosol. Hexanoyl-[acyl-carrier protein]:malonyl-CoA C-acyltransferase(decarboxylating, oxoacyl- and enoyl-reducing) (EC 1.3.1.9, 2.3.1.86), encoded by 3377.
- ATP + CoA + Palmitate -> PPi + AMP + H+ + Palmitoyl-CoA in the cytosol. Palmitate:CoA ligase (AMP-forming) (EC 6.2.1.3), encoded by 2502 or 3251 or 2279 or 2454 or 744 or 2455 or 781.
- D-3-Hydroxydodecanoyl-[acp] <-> H2O + (2E)-Dodecenoyl-[acp] in the cytosol. (3R)-3-Hydroxybutanoyl-[acyl-carrier-protein] hydro-lyase (EC 2.3.1.85, 2.3.1.86, 4.2.1.58), encoded by 988 or 1960.
- NADH + 2 H+ + (2E)-Dodecenoyl-[acp] -> NAD + Dodecanoyl-ACP in the cytosol. Dodecanoyl-[acyl-carrier protein]:malonyl-CoA C-acyltransferase(decarboxylating, oxoacyl- and enoyl-reducing) (EC 1.3.1.9, 2.3.1.86), encoded by 3377.
- ATP + Acetyl-CoA + H2CO3 -> ADP + Phosphate + H+ + Malonyl-CoA in the cytosol. Acetyl-CoA:carbon-dioxide ligase (ADP-forming) (EC 6.4.1.2), encoded by 993 or 2443.
- R-3-hydroxypalmitoyl-acyl-carrierprotein- <-> H2O + (2E)-Hexadecenoyl-[acp] in the cytosol. (3R)-3-Hydroxypalmitoyl-[acyl-carrier-protein] hydro-lyase (EC 2.3.1.85, 2.3.1.86, 4.2.1.61), encoded by 988 or 1960.
- NADH + H+ + (2E)-Hexadecenoyl-[acp] -> NAD + hexadecanoyl-acp in the cytosol. Hexadecanoyl-[acyl-carrier protein]:malonyl-CoA C-acyltransferase(decarboxylating, oxoacyl- and enoyl-reducing) (EC 1.3.1.9, 2.3.1.86), encoded by 3377.
- (R)-3-Hydroxydecanoyl-[acyl-carrier protein] <-> H2O + H+ + (2E)-Decenoyl-[acp] in the cytosol. (3R)-3-Hydroxybutanoyl-[acyl-carrier-protein] hydro-lyase (EC 2.3.1.85, 2.3.1.86, 4.2.1.58), encoded by 1960.
- NADH + 2 H+ + (2E)-Decenoyl-[acp] -> NAD + Decanoyl-ACP in the cytosol. Decanoyl-[acyl-carrier protein]:malonyl-CoA C-acyltransferase(decarboxylating, oxoacyl- and enoyl-reducing) (EC 1.3.1.9, 2.3.1.86), encoded by 3377.
- (2E)-Decenoyl-[acp] <-> cis-3-Decenoyl-[acyl-carrier protein] in the cytosol. decenoyl-[acyl-carrier-protein] delta2-trans-delta3-cis-isomerase (EC 5.3.3.14), encoded by 1960 or 1960.

Genes: 1960, 988, 2453, 1666, 3377, 1662, 1663, 1664, 1665, 2502, 3251, 2279, 2454, 744, 2455, 781, 993, 2443

Subsystem: Fatty acid biosynthesis